AGORA2 Enterococcus faecium 9731352 4: Fatty acid synthesis
Organism: Enterococcus faecium 9731352 4
101 reactions and 6 genes.

reaction | equation | compartment | EC | gene rule | PMID
3OAS2M3: 2-methylpropionyl-ACPmalonyl-[acyl-carrier-protein] C-acyltransferase (decarboxylating) | 2-methylpropionyl-ACP,isobutyryl-ACP + H+ + Malonyl-[acyl-carrier protein] -> 4-methyl-3-oxo-pentanoyl-ACP + acyl carrier protein + CO2 | cytosol | 2.3.1.41 | SGE_RS06785 and SGE_RS06805 | -
3OAR4M5: 4-methyl-3-oxo-pentanoyl-ACPNADP+ oxidoreductase | 4-methyl-3-oxo-pentanoyl-ACP + H+ + NADPH <-> 4-methyl-3-hydroxy-pentanoyl-ACP + NADP+ | cytosol | 1.1.1.100 | SGE_RS04015 or SGE_RS06800 | -
3OAS3M4: 3-methylbutanoyl-ACPmalonyl-[acyl-carrier-protein] C-acyltransferase (decarboxylating) | 3-methylbutanoyl-ACP,isovaleryl-ACP + H+ + Malonyl-[acyl-carrier protein] -> 5-methyl-3-oxo-hexanoyl-ACP + acyl carrier protein + CO2 | cytosol | 2.3.1.41 | SGE_RS06805 and SGE_RS06785 | -
3OAR5M6: 5-methyl-3-oxo-hexanoyl-ACPNADP+ oxidoreductase | 5-methyl-3-oxo-hexanoyl-ACP + H+ + NADPH <-> 5-methyl-3-hydroxy-hexanoyl-ACP + NADP+ | cytosol | 1.1.1.100 | SGE_RS04015 or SGE_RS06800 | -
3HAD5M6: 5-methyl-3-hydroxy-hexanoyl-ACP hydro-lyase | 5-methyl-3-hydroxy-hexanoyl-ACP -> 5-methyl-trans-hex-2-enoyl-ACP + H2O | cytosol | 4.2.1.59 | - | -
EAR5M6x: 5-methyl-trans-hex-2-enoyl-ACPNAD+ oxidoreductase (A-specific) | 5-methyl-trans-hex-2-enoyl-ACP + H+ + NADH -> 5-methyl-hexanoyl-ACP + NAD+ | cytosol | 1.3.1.9 | SGE_RS09410 | -
3OAS5M6: 5-methyl-hexanoyl-ACPmalonyl-[acyl-carrier-protein] C-acyltransferase (decarboxylating) | 5-methyl-hexanoyl-ACP + H+ + Malonyl-[acyl-carrier protein] -> 7-methyl-3-oxo-octanoyl-ACP + acyl carrier protein + CO2 | cytosol | 2.3.1.41 | SGE_RS06805 and SGE_RS06785 | -
3OAR7M8: 7-methyl-3-oxo-octanoyl-ACPNADP+ oxidoreductase | 7-methyl-3-oxo-octanoyl-ACP + H+ + NADPH <-> 7-methyl-3-hydroxy-octanoyl-ACP + NADP+ | cytosol | 1.1.1.100 | SGE_RS04015 or SGE_RS06800 | -
3HAD7M8: 7-methyl-3-hydroxy-octanoyl-ACP hydro-lyase | 7-methyl-3-hydroxy-octanoyl-ACP -> 7-methyl-trans-oct-2-enoyl-ACP + H2O | cytosol | 4.2.1.59 | - | -
EAR7M8x: 7-methyl-trans-oct-2-enoyl-ACPNAD+ oxidoreductase (A-specific) | 7-methyl-trans-oct-2-enoyl-ACP + H+ + NADH -> 7-methyl-octanoyl-ACP + NAD+ | cytosol | 1.3.1.9 | SGE_RS09410 | -
3OAS7M8: 7-methyl-octanoyl-ACPmalonyl-[acyl-carrier-protein] C-acyltransferase (decarboxylating) | 7-methyl-octanoyl-ACP + H+ + Malonyl-[acyl-carrier protein] -> 9-methyl-3-oxo-decanoyl-ACP + acyl carrier protein + CO2 | cytosol | 2.3.1.41 | SGE_RS06785 and SGE_RS06805 | -
3OAR9M10: 9-methyl-3-oxo-decanoyl-ACPNADP+ oxidoreductase | 9-methyl-3-oxo-decanoyl-ACP + H+ + NADPH <-> 9-methyl-3-hydroxy-decanoyl-ACP + NADP+ | cytosol | 1.1.1.100 | SGE_RS06800 or SGE_RS04015 | -
3HAD9M10: 9-methyl-3-hydroxy-decanoyl-ACP hydro-lyase | 9-methyl-3-hydroxy-decanoyl-ACP -> 9-methyl-trans-dec-2-enoyl-ACP + H2O | cytosol | 4.2.1.59 | - | -
EAR9M10x: 9-methyl-trans-dec-2-enoyl-ACPNAD+ oxidoreductase (A-specific) | 9-methyl-trans-dec-2-enoyl-ACP + H+ + NADH -> 9-methyl-decanoyl-ACP + NAD+ | cytosol | 1.3.1.9 | SGE_RS09410 | -
3OAS9M10: 9-methyl-decanoyl-ACPmalonyl-[acyl-carrier-protein] C-acyltransferase (decarboxylating) | 9-methyl-decanoyl-ACP + H+ + Malonyl-[acyl-carrier protein] -> 11-methyl-3-oxo-dodecanoyl-ACP + acyl carrier protein + CO2 | cytosol | 2.3.1.41 | SGE_RS06785 and SGE_RS06805 | -
3OAR11M12: 11-methyl-3-oxo-dodecanoyl-ACPNADP+ oxidoreductase | 11-methyl-3-oxo-dodecanoyl-ACP + H+ + NADPH <-> 11-methyl-3-hydroxy-dodecanoyl-ACP + NADP+ | cytosol | 1.1.1.100 | SGE_RS06800 or SGE_RS04015 | -
3HAD11M12: 11-methyl-3-hydroxy-dodecanoyl-ACP hydro-lyase | 11-methyl-3-hydroxy-dodecanoyl-ACP -> 11-methyl-trans-dodec-2-enoyl-ACP + H2O | cytosol | 4.2.1.59 | - | -
EAR11M12x: 11-methyl-trans-dodec-2-enoyl-ACPNAD+ oxidoreductase (A-specific) | 11-methyl-trans-dodec-2-enoyl-ACP + H+ + NADH -> 11-methyl-dodecanoyl-ACP + NAD+ | cytosol | 1.3.1.9 | SGE_RS09410 | -
3OAS11M12: 11-methyl-dodecanoyl-ACPmalonyl-[acyl-carrier-protein] C-acyltransferase (decarboxylating) | 11-methyl-dodecanoyl-ACP + H+ + Malonyl-[acyl-carrier protein] -> 13-methyl-3-oxo-tetra-decanoyl-ACP + acyl carrier protein + CO2 | cytosol | 2.3.1.41 | SGE_RS06805 and SGE_RS06785 | -
3OAR13M14: 13-methyl-3-oxo-tetra-decanoyl-ACPNADP+ oxidoreductase | 13-methyl-3-oxo-tetra-decanoyl-ACP + H+ + NADPH <-> 13-methyl-3-hydroxy-tetra-decanoyl-ACP + NADP+ | cytosol | 1.1.1.100 | SGE_RS04015 or SGE_RS06800 | -
3HAD13M14: 13-methyl-3-hydroxy-tetra-decanoyl-ACP hydro-lyase | 13-methyl-3-hydroxy-tetra-decanoyl-ACP -> 13-methyl-trans-tetra-dec-2-enoyl-ACP + H2O | cytosol | 4.2.1.59 | - | -
EAR13M14x: 13-methyl-trans-tetra-dec-2-enoyl-ACPNAD+ oxidoreductase (A-specific) | 13-methyl-trans-tetra-dec-2-enoyl-ACP + H+ + NADH -> 13-methyl-tetra-decanoyl-ACP + NAD+ | cytosol | 1.3.1.9 | SGE_RS09410 | -
3OAS13M14: 13-methyl-tetra-decanoyl-ACPmalonyl-[acyl-carrier-protein] C-acyltransferase (decarboxylating) | 13-methyl-tetra-decanoyl-ACP + H+ + Malonyl-[acyl-carrier protein] -> 15-methyl-3-oxo-hexa-decanoyl-ACP + acyl carrier protein + CO2 | cytosol | 2.3.1.41 | SGE_RS06785 and SGE_RS06805 | -
3OAR15M16: 15-methyl-3-oxo-hexa-decanoyl-ACPNADP+ oxidoreductase | 15-methyl-3-oxo-hexa-decanoyl-ACP + H+ + NADPH <-> 15-methyl-3-hydroxy-hexa-decanoyl-ACP + NADP+ | cytosol | 1.1.1.100 | SGE_RS04015 or SGE_RS06800 | -
3HAD15M16: 15-methyl-3-hydroxy-hexa-decanoyl-ACP hydro-lyase | 15-methyl-3-hydroxy-hexa-decanoyl-ACP -> 15-methyl-trans-hexa-dec-2-enoyl-ACP + H2O | cytosol | 4.2.1.59 | - | -
EAR15M16x: 15-methyl-trans-hexa-dec-2-enoyl-ACPNAD+ oxidoreductase (A-specific) | 15-methyl-trans-hexa-dec-2-enoyl-ACP + H+ + NADH -> 15-methyl-hexa-decanoyl-ACP + NAD+ | cytosol | 1.3.1.9 | SGE_RS09410 | -
3OAS4M3O6: 4-methyl-3-oxo-hexanoyl-ACPmalonyl-[acyl-carrier-protein] C-acyltransferase (decarboxylating) | 2-methylbutanoyl-ACP,2-methylbutyryl-ACP + H+ + Malonyl-[acyl-carrier protein] -> 4-methyl-3-oxo-hexanoyl-ACP + acyl carrier protein + CO2 | cytosol | 2.3.1.41 | SGE_RS06805 and SGE_RS06785 | -
3OAR4M6: 4-methyl-3-oxo-hexanoyl-ACPNADP+ oxidoreductase | 4-methyl-3-oxo-hexanoyl-ACP + H+ + NADPH <-> 4-methyl-3-hydroxy-hexanoyl-ACP + NADP+ | cytosol | 1.1.1.100 | SGE_RS06800 or SGE_RS04015 | -
3HAD4M6: 4-methyl-3-hydroxy-hexanoyl-ACP hydro-lyase | 4-methyl-3-hydroxy-hexanoyl-ACP -> 4-methyl-trans-hex-2-enoyl-ACP + H2O | cytosol | 4.2.1.59 | - | -
EAR4M6x: 4-methyl-trans-hex-2-enoyl-ACPNAD+ oxidoreductase (A-specific) | 4-methyl-trans-hex-2-enoyl-ACP + H+ + NADH -> 4-methyl-hexanoyl-ACP + NAD+ | cytosol | 1.3.1.9 | SGE_RS09410 | -
3OAS4M6: 4-methyl-hexanoyl-ACPmalonyl-[acyl-carrier-protein] C-acyltransferase (decarboxylating) | 4-methyl-hexanoyl-ACP + H+ + Malonyl-[acyl-carrier protein] -> 6-methyl-3-oxo-octanoyl-ACP + acyl carrier protein + CO2 | cytosol | 2.3.1.41 | SGE_RS06785 and SGE_RS06805 | -
3OAR6M8: 6-methyl-3-oxo-octanoyl-ACPNADP+ oxidoreductase | 6-methyl-3-oxo-octanoyl-ACP + H+ + NADPH <-> 6-methyl-3-hydroxy-octanoyl-ACP + NADP+ | cytosol | 1.1.1.100 | SGE_RS04015 or SGE_RS06800 | -
3HAD6M8: 6-methyl-3-hydroxy-octanoyl-ACP hydro-lyase | 6-methyl-3-hydroxy-octanoyl-ACP -> 6-methyl-trans-oct-2-enoyl-ACP + H2O | cytosol | 4.2.1.59 | - | -
EAR6M8x: 6-methyl-trans-oct-2-enoyl-ACPNAD+ oxidoreductase (A-specific) | 6-methyl-trans-oct-2-enoyl-ACP + H+ + NADH -> 6-methyl-octanoyl-ACP + NAD+ | cytosol | 1.3.1.9 | SGE_RS09410 | -
3OAS6M8: 6-methyl-octanoyl-ACPmalonyl-[acyl-carrier-protein] C-acyltransferase (decarboxylating) | 6-methyl-octanoyl-ACP + H+ + Malonyl-[acyl-carrier protein] -> 8-methyl-3-oxo-decanoyl-ACP + acyl carrier protein + CO2 | cytosol | 2.3.1.41 | SGE_RS06785 and SGE_RS06805 | -
3OAR8M10: 8-methyl-3-oxo-decanoyl-ACPNADP+ oxidoreductase | 8-methyl-3-oxo-decanoyl-ACP + H+ + NADPH <-> 8-methyl-3-hydroxy-decanoyl-ACP + NADP+ | cytosol | 1.1.1.100 | SGE_RS04015 or SGE_RS06800 | -
3HAD8M10: 8-methyl-3-hydroxy-decanoyl-ACP hydro-lyase | 8-methyl-3-hydroxy-decanoyl-ACP -> 8-methyl-trans-dec-2-enoyl-ACP + H2O | cytosol | 4.2.1.59 | - | -
EAR8M10x: 8-methyl-trans-dec-2-enoyl-ACPNAD+ oxidoreductase (A-specific) | 8-methyl-trans-dec-2-enoyl-ACP + H+ + NADH -> 8-methyl-decanoyl-ACP + NAD+ | cytosol | 1.3.1.9 | SGE_RS09410 | -
3OAS8M10: 8-methyl-decanoyl-ACPmalonyl-[acyl-carrier-protein] C-acyltransferase (decarboxylating) | 8-methyl-decanoyl-ACP + H+ + Malonyl-[acyl-carrier protein] -> 10-methyl-3-oxo-dodecanoyl-ACP + acyl carrier protein + CO2 | cytosol | 2.3.1.41 | SGE_RS06785 and SGE_RS06805 | -
3OAR10M12: 10-methyl-3-oxo-dodecanoyl-ACPNADP+ oxidoreductase | 10-methyl-3-oxo-dodecanoyl-ACP + H+ + NADPH <-> 10-methyl-3-hydroxy-dodecanoyl-ACP + NADP+ | cytosol | 1.1.1.100 | SGE_RS04015 or SGE_RS06800 | -
3HAD10M12: 10-methyl-3-hydroxy-dodecanoyl-ACP hydro-lyase | 10-methyl-3-hydroxy-dodecanoyl-ACP -> 10-methyl-trans-dodec-2-enoyl-ACP + H2O | cytosol | 4.2.1.59 | - | -
EAR10M12x: 10-methyl-trans-dodec-2-enoyl-ACPNAD+ oxidoreductase (A-specific) | 10-methyl-trans-dodec-2-enoyl-ACP + H+ + NADH -> 10-methyl-dodecanoyl-ACP + NAD+ | cytosol | 1.3.1.9 | SGE_RS09410 | -
3OAS10M12: 10-methyl-dodecanoyl-ACPmalonyl-[acyl-carrier-protein] C-acyltransferase (decarboxylating) | 10-methyl-dodecanoyl-ACP + H+ + Malonyl-[acyl-carrier protein] -> 12-methyl-3-oxo-tetra-decanoyl-ACP + acyl carrier protein + CO2 | cytosol | 2.3.1.41 | SGE_RS06805 and SGE_RS06785 | -
3OAR12M14: 12-methyl-3-oxo-tetra-decanoyl-ACPNADP+ oxidoreductase | 12-methyl-3-oxo-tetra-decanoyl-ACP + H+ + NADPH <-> 12-methyl-3-hydroxy-tetra-decanoyl-ACP + NADP+ | cytosol | 1.1.1.100 | SGE_RS06800 or SGE_RS04015 | -
3HAD12M14: 12-methyl-3-hydroxy-tetra-decanoyl-ACP hydro-lyase | 12-methyl-3-hydroxy-tetra-decanoyl-ACP -> 12-methyl-trans-tetra-dec-2-enoyl-ACP + H2O | cytosol | 4.2.1.59 | - | -
EAR12M14x: 12-methyl-trans-tetra-dec-2-enoyl-ACPNAD+ oxidoreductase (A-specific) | 12-methyl-trans-tetra-dec-2-enoyl-ACP + H+ + NADH -> 12-methyl-tetra-decanoyl-ACP + NAD+ | cytosol | 1.3.1.9 | SGE_RS09410 | -
3OAS12M14: 12-methyl-tetra-decanoyl-ACPmalonyl-[acyl-carrier-protein] C-acyltransferase (decarboxylating) | 12-methyl-tetra-decanoyl-ACP + H+ + Malonyl-[acyl-carrier protein] -> 14-methyl-3-oxo-hexa-decanoyl-ACP + acyl carrier protein + CO2 | cytosol | 2.3.1.41 | SGE_RS06805 and SGE_RS06785 | -
3OAR14M16: 14-methyl-3-oxo-hexa-decanoyl-ACPNADP+ oxidoreductase | 14-methyl-3-oxo-hexa-decanoyl-ACP + H+ + NADPH <-> 14-methyl-3-hydroxy-hexa-decanoyl-ACP + NADP+ | cytosol | 1.1.1.100 | SGE_RS06800 or SGE_RS04015 | -
3HAD14M16: 14-methyl-3-hydroxy-hexa-decanoyl-ACP hydro-lyase | 14-methyl-3-hydroxy-hexa-decanoyl-ACP -> 14-methyl-trans-hexa-dec-2-enoyl-ACP + H2O | cytosol | 4.2.1.59 | - | -
EAR14M16x: 14-methyl-trans-hexa-dec-2-enoyl-ACPNAD+ oxidoreductase (A-specific) | 14-methyl-trans-hexa-dec-2-enoyl-ACP + H+ + NADH -> 14-methyl-hexa-decanoyl-ACP + NAD+ | cytosol | 1.3.1.9 | SGE_RS09410 | -
EAR100x: enoyl-[acyl-carrier-protein] reductase (NADH) (n-C10:0) | H+ + NADH + trans-Dec-2-enoyl-[acyl-carrier protein] -> Decanoyl-ACP (n-C10:0ACP) + NAD+ | cytosol | 1.3.1.9 | SGE_RS09410 | -
3OAS120: 3-oxoacyl-[acyl-carrier-protein] synthase (n-C12:0) | Decanoyl-ACP (n-C10:0ACP) + H+ + Malonyl-[acyl-carrier protein] -> 3-Oxododecanoyl-[acyl-carrier protein] + acyl carrier protein + CO2 | cytosol | 2.3.1.41 | SGE_RS06805 and SGE_RS06785 | -
3OAR120: 3-oxoacyl-[acyl-carrier-protein] reductase (n-C12:0) | 3-Oxododecanoyl-[acyl-carrier protein] + H+ + NADPH <-> (R)-3-Hydroxydodecanoyl-[acyl-carrier protein] + NADP+ | cytosol | 1.1.1.100 | SGE_RS06800 or SGE_RS04015 | -
EAR10M11x: 10-methyl-trans-undec-2-enoyl-ACPNAD+ oxidoreductase (A-specific) | 10-methyl-trans-undec-2-enoyl-ACP + H+ + NADH -> 10-methyl-undecanoyl-ACP + NAD+ | cytosol | 1.3.1.9 | SGE_RS09410 | -
3OAS10M11: 10-methyl-undecanoyl-ACPmalonyl-[acyl-carrier-protein] C-acyltransferase (decarboxylating) | 10-methyl-undecanoyl-ACP + H+ + Malonyl-[acyl-carrier protein] -> 12-methyl-3-oxo-tridecanoyl-ACP + acyl carrier protein + CO2 | cytosol | 2.3.1.41 | SGE_RS06805 and SGE_RS06785 | -
3OAR12M13: 12-methyl-3-oxo-tridecanoyl-ACPNADP+ oxidoreductase | 12-methyl-3-oxo-tridecanoyl-ACP + H+ + NADPH <-> 12-methyl-3-hydroxy-tridecanoyl-ACP + NADP+ | cytosol | 1.1.1.100 | SGE_RS04015 or SGE_RS06800 | -
EAR120x: enoyl-[acyl-carrier-protein] reductase (NADH) (n-C12:0) | H+ + NADH + trans-Dodec-2-enoyl-[acyl-carrier protein] -> Dodecanoyl-ACP (n-C12:0ACP) + NAD+ | cytosol | 1.3.1.9 | SGE_RS09410 | -
3OAS140: 3-oxoacyl-[acyl-carrier-protein] synthase (n-C14:0) | Dodecanoyl-ACP (n-C12:0ACP) + H+ + Malonyl-[acyl-carrier protein] -> 3-Oxotetradecanoyl-[acyl-carrier protein] + acyl carrier protein + CO2 | cytosol | 2.3.1.41 | SGE_RS06805 and SGE_RS06785 | -
3OAR140: 3-oxoacyl-[acyl-carrier-protein] reductase (n-C14:0) | 3-Oxotetradecanoyl-[acyl-carrier protein] + H+ + NADPH <-> (R)-3-Hydroxytetradecanoyl-[acyl-carrier protein] + NADP+ | cytosol | 1.1.1.100 | SGE_RS04015 or SGE_RS06800 | -
EAR12M13x: 12-methyl-trans-tridec-2-enoyl-ACPNAD+ oxidoreductase (A-specific) | 12-methyl-trans-tridec-2-enoyl-ACP + H+ + NADH -> 12-methyl-tridecanoyl-ACP + NAD+ | cytosol | 1.3.1.9 | SGE_RS09410 | -
3OAS12M13: 12-methyl-tridecanoyl-ACPmalonyl-[acyl-carrier-protein] C-acyltransferase (decarboxylating) | 12-methyl-tridecanoyl-ACP + H+ + Malonyl-[acyl-carrier protein] -> 14-methyl-3-oxo-pentadecanoyl-ACP + acyl carrier protein + CO2 | cytosol | 2.3.1.41 | SGE_RS06805 and SGE_RS06785 | -
3OAR14M15: 14-methyl-3-oxo-pentadecanoyl-ACPNADP+ oxidoreductase | 14-methyl-3-oxo-pentadecanoyl-ACP + H+ + NADPH <-> 14-methyl-3-hydroxy-pentadecanoyl-ACP + NADP+ | cytosol | 1.1.1.100 | SGE_RS04015 or SGE_RS06800 | -
EAR140x: enoyl-[acyl-carrier-protein] reductase (NADH) (n-C14:0) | H+ + NADH + trans-Tetradec-2-enoyl-[acyl-carrier protein] -> Myristoyl-ACP (n-C14:0ACP) + NAD+ | cytosol | 1.3.1.9 | SGE_RS09410 | -
3OAS160: 3-oxoacyl-[acyl-carrier-protein] synthase (n-C16:0) | H+ + Malonyl-[acyl-carrier protein] + Myristoyl-ACP (n-C14:0ACP) -> 3-Oxohexadecanoyl-[acyl-carrier protein] + acyl carrier protein + CO2 | cytosol | 2.3.1.41 | SGE_RS06785 and SGE_RS06805 | -
3OAR160: 3-oxoacyl-[acyl-carrier-protein] reductase (n-C16:0) | 3-Oxohexadecanoyl-[acyl-carrier protein] + H+ + NADPH <-> R-3-hydroxypalmitoyl-[acyl-carrier protein] + NADP+ | cytosol | 1.1.1.100 | SGE_RS04015 or SGE_RS06800 | -
EAR14M15x: 14-methyl-trans-pentadec-2-enoyl-ACPNAD+ oxidoreductase (A-specific) | 14-methyl-trans-pentadec-2-enoyl-ACP + H+ + NADH -> 14-methyl-pentadecanoyl-ACP + NAD+ | cytosol | 1.3.1.9 | SGE_RS09410 | -
EAR160x: enoyl-[acyl-carrier-protein] reductase (NADH) (n-C16:0) | H+ + NADH + trans-Hexadec-2-enoyl-[acyl-carrier protein] -> NAD+ + Palmitoyl-ACP (n-C16:0ACP) | cytosol | 1.3.1.9 | SGE_RS09410 | -
3OAS180: 3-oxoacyl-[acyl-carrier-protein] synthase (n-C18:0) | H+ + Malonyl-[acyl-carrier protein] + Palmitoyl-ACP (n-C16:0ACP) -> 3-Oxooctadecanoyl-[acyl-carrier protein] + acyl carrier protein + CO2 | cytosol | 2.3.1.41 | SGE_RS06785 and SGE_RS06805 | -
3OAR180: 3-oxoacyl-[acyl-carrier-protein] reductase (n-C18:0) | 3-Oxooctadecanoyl-[acyl-carrier protein] + H+ + NADPH <-> (R)-3-Hydroxyoctadecanoyl-[acyl-carrier protein] + NADP+ | cytosol | 1.1.1.100 | SGE_RS04015 or SGE_RS06800 | -
EAR180x: enoyl-[acyl-carrier-protein] reductase (NADH) (n-C18:0) | H+ + NADH + trans-octadec-2-enoyl-[acyl-carrier protein] -> NAD+ + Octadecanoyl-ACP (n-C18:0ACP) | cytosol | 1.3.1.9 | SGE_RS09410 | -
EAR40x: enoyl-[acyl-carrier-protein] reductase (NADH) (n-C4:0) | But-2-enoyl-[acyl-carrier protein] + H+ + NADH -> Butyryl-ACP (n-C4:0ACP) + NAD+ | cytosol | 1.3.1.9 | SGE_RS09410 | -
3OAS60: 3-oxoacyl-[acyl-carrier-protein] synthase (n-C6:0) | Butyryl-ACP (n-C4:0ACP) + H+ + Malonyl-[acyl-carrier protein] -> 3-Oxohexanoyl-[acyl-carrier protein] + acyl carrier protein + CO2 | cytosol | 2.3.1.41 | SGE_RS06785 and SGE_RS06805 | -
3OAR60: 3-oxoacyl-[acyl-carrier-protein] reductase (n-C6:0) | 3-Oxohexanoyl-[acyl-carrier protein] + H+ + NADPH <-> (R)-3-Hydroxyhexanoyl-[acyl-carrier protein] + NADP+ | cytosol | 1.1.1.100 | SGE_RS04015 or SGE_RS06800 | -
EAR4M5x: 4-methyl-trans-pent-2-enoyl-ACPNAD+ oxidoreductase (A-specific) | 4-methyl-trans-pent-2-enoyl-ACP + H+ + NADH -> 4-methyl-pentanoyl-ACP + NAD+ | cytosol | 1.3.1.9 | SGE_RS09410 | -
3OAS4M5: 4-methyl-pentanoyl-ACPmalonyl-[acyl-carrier-protein] C-acyltransferase (decarboxylating) | 4-methyl-pentanoyl-ACP + H+ + Malonyl-[acyl-carrier protein] -> 6-methyl-3-oxo-heptanoyl-ACP + acyl carrier protein + CO2 | cytosol | 2.3.1.41 | SGE_RS06805 and SGE_RS06785 | -
3OAR6M7: 6-methyl-3-oxo-heptanoyl-ACPNADP+ oxidoreductase | 6-methyl-3-oxo-heptanoyl-ACP + H+ + NADPH <-> 6-methyl-3-hydroxy-heptanoyl-ACP + NADP+ | cytosol | 1.1.1.100 | SGE_RS06800 or SGE_RS04015 | -
EAR60x: enoyl-[acyl-carrier-protein] reductase (NADH) (n-C6:0) | H+ + NADH + trans-Hex-2-enoyl-[acyl-carrier protein] -> Hexanoyl-ACP (n-C6:0ACP) + NAD+ | cytosol | 1.3.1.9 | SGE_RS09410 | -
3OAS80: 3-oxoacyl-[acyl-carrier-protein] synthase (n-C8:0) | H+ + Hexanoyl-ACP (n-C6:0ACP) + Malonyl-[acyl-carrier protein] -> 3-Oxooctanoyl-[acyl-carrier protein] + acyl carrier protein + CO2 | cytosol | 2.3.1.41 | SGE_RS06785 and SGE_RS06805 | -
3OAR80: 3-oxoacyl-[acyl-carrier-protein] reductase (n-C8:0) | 3-Oxooctanoyl-[acyl-carrier protein] + H+ + NADPH <-> (R)-3-Hydroxyoctanoyl-[acyl-carrier protein] + NADP+ | cytosol | 1.1.1.100 | SGE_RS06800 or SGE_RS04015 | -
EAR6M7x: 6-methyl-trans-hept-2-enoyl-ACPNAD+ oxidoreductase (A-specific) | 6-methyl-trans-hept-2-enoyl-ACP + H+ + NADH -> 6-methyl-heptanoyl-ACP + NAD+ | cytosol | 1.3.1.9 | SGE_RS09410 | -
3OAS6M7: 6-methyl-heptanoyl-ACPmalonyl-[acyl-carrier-protein] C-acyltransferase (decarboxylating) | 6-methyl-heptanoyl-ACP + H+ + Malonyl-[acyl-carrier protein] -> 8-methyl-3-oxo-nonanoyl-ACP + acyl carrier protein + CO2 | cytosol | 2.3.1.41 | SGE_RS06785 and SGE_RS06805 | -
3OAR8M9: 8-methyl-3-oxo-nonanoyl-ACPNADP+ oxidoreductase | 8-methyl-3-oxo-nonanoyl-ACP + H+ + NADPH <-> 8-methyl-3-hydroxy-nonanoyl-ACP + NADP+ | cytosol | 1.1.1.100 | SGE_RS04015 or SGE_RS06800 | -
EAR80x: enoyl-[acyl-carrier-protein] reductase (NADH) (n-C8:0) | H+ + NADH + trans-Oct-2-enoyl-[acyl-carrier protein] -> NAD+ + Octanoyl-ACP (n-C8:0ACP) | cytosol | 1.3.1.9 | SGE_RS09410 | -
3OAS100: 3-oxoacyl-[acyl-carrier-protein] synthase (n-C10:0) | H+ + Malonyl-[acyl-carrier protein] + Octanoyl-ACP (n-C8:0ACP) -> 3-Oxodecanoyl-[acyl-carrier protein] + acyl carrier protein + CO2 | cytosol | 2.3.1.41 | SGE_RS06805 and SGE_RS06785 | -
3OAR100: 3-oxoacyl-[acyl-carrier-protein] reductase (n-C10:0) | 3-Oxodecanoyl-[acyl-carrier protein] + H+ + NADPH <-> (R)-3-Hydroxydecanoyl-[acyl-carrier protein] + NADP+ | cytosol | 1.1.1.100 | SGE_RS06800 or SGE_RS04015 | -
EAR8M9x: 8-methyl-trans-non-2-enoyl-ACPNAD+ oxidoreductase (A-specific) | 8-methyl-trans-non-2-enoyl-ACP + H+ + NADH -> 8-methyl-nonanoyl-ACP + NAD+ | cytosol | 1.3.1.9 | SGE_RS09410 | -
3OAS8M9: 8-methyl-nonanoyl-ACPmalonyl-[acyl-carrier-protein] C-acyltransferase (decarboxylating) | 8-methyl-nonanoyl-ACP + H+ + Malonyl-[acyl-carrier protein] -> 10-methyl-3-oxo-undecanoyl-ACP + acyl carrier protein + CO2 | cytosol | 2.3.1.41 | SGE_RS06805 and SGE_RS06785 | -
3OAR10M11: 10-methyl-3-oxo-undecanoyl-ACPNADP+ oxidoreductase | 10-methyl-3-oxo-undecanoyl-ACP + H+ + NADPH <-> 10-methyl-3-hydroxy-undecanoyl-ACP + NADP+ | cytosol | 1.1.1.100 | SGE_RS06800 or SGE_RS04015 | -
FACOAL140i: Fatty-Acid- Coenzyme A Ligase (Tetradecanoate) | ATP + CoA + tetradecanoate (n-C14:0) -> AMP + Diphosphate + Tetradecanoyl-CoA (n-C14:0CoA) | cytosol | 6.2.1.3 | SGE_RS08920 | -
FACOAL160i: C160 Fatty Acid Activation | ATP + CoA + Hexadecanoate (n-C16:0) -> AMP + Palmitoyl-CoA (n-C16:0CoA) + Diphosphate | cytosol | 6.2.1.3 | SGE_RS08920 | -
FACOAL161: Fatty-Acid- Coenzyme A Ligase (Hexadecenoate) | ATP + CoA + Hexadecenoate (n-C16:1) <-> AMP + Hexadecenoyl-CoA (n-C16:1CoA) + Diphosphate | cytosol | - | SGE_RS08920 | -
FACOAL180i: C180 Fatty Acid Activation | ATP + CoA + octadecanoate (n-C18:0) -> AMP + Diphosphate + Stearoyl-CoA (n-C18:0CoA) | cytosol | 6.2.1.3 | SGE_RS08920 | -
FACOAL181i: C181 Fatty Acid Activation | ATP + CoA + octadecenoate (n-C18:1) -> AMP + Octadecenoyl-CoA (n-C18:1CoA) + Diphosphate | cytosol | 6.2.1.3 | SGE_RS08920 | -
FACOALAI15: fatty-acid--CoA ligase (ANTEISO15) | ATP + CoA + Fatty acid (Anteiso-C15:0) <-> fa4coa,Anteiso-C15:0 CoA Anteisopentadecanoyl-CoA + AMP + Diphosphate | cytosol | 6.2.1.3 | SGE_RS08920 | -
FACOALAI17: fatty-acid--CoA ligase (ANTEISO17) | ATP + CoA + Fatty acid (Anteiso-C17:0) <-> fa12coa,Anteiso-C17:0 CoA Anteisoheptadecanoyl-CoA + AMP + Diphosphate | cytosol | 6.2.1.3 | SGE_RS08920 | -
FACOALI14: fatty-acid--CoA ligase (ISO14) | ATP + CoA + Fatty acid (Iso-C14:0) <-> AMP + fa1coa,Iso-C14:0 CoA Isotetradecanoyl-CoA + Diphosphate | cytosol | 6.2.1.3 | SGE_RS08920 | -
FACOALI15: fatty-acid--CoA ligase (ISO15) | ATP + CoA + Fatty acid (Iso-C15:0) <-> AMP + fa3coa,Iso-C15:0 CoA Isopentadecanoyl-CoA + Diphosphate | cytosol | 6.2.1.3 | SGE_RS08920 | -
FACOALI16: fatty-acid--CoA ligase (ISO16) | ATP + CoA + Fatty acid (iso-C16:0) <-> AMP + fa6coa,Iso-C16:0 CoA Isohexadecanoyl-CoA + Diphosphate | cytosol | 6.2.1.3 | SGE_RS08920 | -
FACOALI17: fatty-acid--CoA ligase (ISO17) | ATP + CoA + Fatty acid (Iso-C17:0) <-> AMP + fa11coa, Iso-C17:0 CoA Isoheptadecanoyl-CoA + Diphosphate | cytosol | 6.2.1.3 | SGE_RS08920 | -
KAS14: beta-ketoacyl-ACP synthase | Acetyl-ACP + H+ + Malonyl-[acyl-carrier protein] -> acyl carrier protein + Acetoacetyl-ACP + CO2 | cytosol | 2.3.1.41 | SGE_RS06805 and SGE_RS06785 | -
3OAR40: 3-oxoacyl-[acyl-carrier-protein] reductase (n-C4:0) | Acetoacetyl-ACP + H+ + NADPH <-> (3R)-3-Hydroxyacyl-[acyl-carrier protein] + NADP+ | cytosol | 1.1.1.100 | SGE_RS04015 or SGE_RS06800 | -

Genes: SGE_RS06800, SGE_RS04015, SGE_RS06805, SGE_RS06785, SGE_RS09410, SGE_RS08920